Organism: [Clostridium] citroniae WAL-17108
Category: Metabolite Pathway / Metabolic
Propagated by homology from SMP0653278

Summary:
The metabolism of 1-Acyl-sn-glycero-3-phosphoethanolamine compounds represents a tightly coordinated sequence of biosynthetic and degradative processes that connect lipid metabolism with central carbon pathways such as glycolysis. The pathway typically begins with the formation of glycerol 3-phosphate, generated through the NADPH-dependent reduction of dihydroxyacetone phosphate (DHAP) by glycerol-3-phosphate dehydrogenase, linking the lipid pathway to glycolytic intermediates. This glycerol 3-phosphate then serves as a foundational scaffold for phospholipid biosynthesis. In the first acylation step, glycerol-3-phosphate acyltransferase transfers an acyl group from a corresponding acyl-CoA (such as lauroyl-, myristoyl-, or palmitoyl-CoA) to the sn-1 position, producing a lysophosphatidic acid (LysoPA) species. A second acyl chain, typically unsaturated, is added at the sn-2 position by 1-acylglycerol-3-phosphate O-acyltransferase, forming a fully acylated phosphatidic acid (PA). This PA is then activated by CDP-diglyceride synthetase using cytidine triphosphate (CTP) to yield CDP-diacylglycerol (CDP-DG), a key intermediate in the biosynthesis of phospholipids. Through the action of phosphatidylserine synthase, L-serine is incorporated to form phosphatidylserine (PS), which is subsequently decarboxylated by phosphatidylserine decarboxylase to produce phosphatidylethanolamine (PE). This PE can then undergo N-acylation of its ethanolamine headgroup, catalyzed by phospholipase A1, which transfers an additional acyl group (often saturated) from an acyl-CoA to form 1-Acyl-sn-glycero-3-phosphoethanolamine (N-acyl-PE). At this point, the N-acyl-PE molecule may function as a membrane-associated signaling or structural lipid. However, it can also be routed back into central metabolism. Glycerophosphoryl diester phosphodiesterase hydrolyzes the compound to yield 1-acyl-sn-glycerol 3-phosphate, ethanolamine, and a proton. The liberated ethanolamine is further catabolized by ethanolamine ammonia-lyase, which converts it into acetaldehyde and ammonia. Acetaldehyde is then oxidized by acetaldehyde dehydrogenase in the presence of NAD⁺ and Coenzyme A to form acetyl-CoA, a core metabolic intermediate that feeds directly into the TCA cycle or glycolysis via the acetyl-CoA.

Pathway: 1-Acyl-sn-glycero-3-phosphoethanolamine (N-C14:0) metabolism (SMP0700817)